Pyrimidine synthesis in Salmonella enterica subsp enterica serovar Montevideo str IA 2010008286
Subsystem of AGORA2 Salmonella enterica subsp enterica serovar Montevideo str IA 2010008286, a genome-scale metabolic model of Salmonella enterica subsp enterica serovar Montevideo str IA 2010008286, version 2.01. It holds 23 reactions and 17 genes.

reaction | equation | compartment | EC | gene rule | PMID
Carbamoyl-Phosphate Synthase (Glutamine-Hydrolysing) | 2 ATP + L-glutamine + H2O + Bicarbonate -> 2 ADP + Carbamoyl phosphate + L-glutamate + 2 H+ + phosphate | cytosol | 6.3.5.5 | 882868.3.529_4.peg or 882868.3.530_1.peg | -
aspartate carbamoyltransferase | L-aspartate + Carbamoyl phosphate -> N-Carbamoyl-L-aspartate + H+ + phosphate | cytosol | 2.1.3.2 | 882868.3.309_5.peg | -
Dihydroorotase | (S)-dihydroorotate + H2O <-> N-Carbamoyl-L-aspartate + H+ | cytosol | 3.5.2.3 | 882868.3.3441_6.peg | -
CTP Synthase (Glutamine) | ATP + L-glutamine + H2O + UTP -> ADP + CTP + L-glutamate + 2 H+ + phosphate | cytosol | 6.3.4.2 | 882868.3.1179_19.peg | -
dihydoorotic acid dehydrogenase (quinone8) | (S)-dihydroorotate + Ubiquinone-8 -> Orotate + Ubiquinol-8 | cytosol | 1.3.5.2 | 882868.3.3332_12.peg | -
Orotidine-5-phosphate pyrophosphate phosphoribosyltransferase | Orotate + 5-Phospho-alpha-D-ribose 1-diphosphate -> Orotidine 5-phosphate + Diphosphate | cytosol | 2.4.2.10 | 882868.3.1543_13.peg | -
Orotidine-5-Phosphate Decarboxylase | H+ + Orotidine 5-phosphate -> CO2 + UMP | cytosol | 4.1.1.23 | 882868.3.4055_14.peg | -
dihydroorotic acid (menaquinone-8) | (S)-dihydroorotate + Menaquinone 8 -> Menaquinol 8 + Orotate | cytosol | 1.3.5.2 | 882868.3.3332_12.peg | -
Uridine Kinase (ATP:Uridine) | ATP + Uridine -> ADP + H+ + UMP | cytosol | 2.7.1.213, 2.7.1.48 | SEEM8286_RS44715 | -
cytidine kinase (dCTP:Cytidine) | Cytidine + dCTP -> CMP + dCDP + H+ | cytosol | 2.7.1.48 | SEEM8286_RS44715 | -
cytidine kinase (dUTP:Cytidine) | Cytidine + dUTP -> CMP + dUDP + H+ | cytosol | 2.7.1.48 | SEEM8286_RS44715 | -
cytidine kinase (dATP:Cytidine) | Cytidine + dATP -> CMP + dADP + H+ | cytosol | 2.7.1.48 | SEEM8286_RS44715 | -
cytidine kinase (dGTP:Cytidine) | Cytidine + dGTP -> CMP + dGDP + H+ | cytosol | 2.7.1.48 | SEEM8286_RS44715 | -
cytidine kinase (dTTP:Cytidine) | Cytidine + dTTP -> CMP + dTDP + H+ | cytosol | 2.7.1.48 | SEEM8286_RS44715 | -
uridine kinase (GTP:Uridine) | GTP + Uridine -> GDP + H+ + UMP | cytosol | 2.7.1.48 | SEEM8286_RS44715 | -
uridine kinase (ITP:Uridine) | ITP(3-) + Uridine -> H+ + IDP(3-) + UMP | cytosol | 2.7.1.48 | SEEM8286_RS44715 | -
uridine kinase (UTP:Uridine) | Uridine + UTP -> H+ + UDP + UMP | cytosol | 2.7.1.48 | SEEM8286_RS44715 | -
uridine kinase (dCTP:Uridine) | dCTP + Uridine -> dCDP + H+ + UMP | cytosol | 2.7.1.48 | SEEM8286_RS44715 | -
uridine kinase (dUTP:Uridine) | dUTP + Uridine -> dUDP + H+ + UMP | cytosol | 2.7.1.48 | SEEM8286_RS44715 | -
uridine kinase (dATP:Uridine) | dATP + Uridine -> dADP + H+ + UMP | cytosol | 2.7.1.48 | SEEM8286_RS44715 | -
uridine kinase (dGTP:Uridine) | dGTP + Uridine -> dGDP + H+ + UMP | cytosol | 2.7.1.48 | SEEM8286_RS44715 | -
uridine kinase (dTTP:Uridine) | dTTP + Uridine -> dTDP + H+ + UMP | cytosol | 2.7.1.48 | SEEM8286_RS44715 | -
yUMP synthetase | alpha-D-Ribose 5-phosphate + uracil <-> H2O + Pseudouridine 5-phosphate | cytosol | 4.2.1.70 | (SEEM8286_RS27380 and SEEM8286_RS36160) or (SEEM8286_RS26065 and SEEM8286_RS23610 and SEEM8286_RS42805 and SEEM8286_RS40220 and SEEM8286_RS30305 and SEEM8286_RS39940) | -

Genes: 882868.3.309_5.peg, 882868.3.529_4.peg, 882868.3.530_1.peg, 882868.3.1179_19.peg, 882868.3.3332_12.peg, 882868.3.3441_6.peg, 882868.3.4055_14.peg, 882868.3.1543_13.peg, SEEM8286_RS44715, SEEM8286_RS27380, SEEM8286_RS36160, SEEM8286_RS26065, SEEM8286_RS23610, SEEM8286_RS42805, SEEM8286_RS40220, SEEM8286_RS30305, SEEM8286_RS39940